C5-Branched dibasic acid metabolism in an organism or community that the file does not name
Subsystem of BPE_RA5 (Devlin-Moyer/macaw), a genome-scale metabolic model of an organism or community that the file does not name. It holds 4 reactions and 15 genes.

reaction | equation | compartment | EC | gene rule | PMID
R02404: Itaconate:CoA ligase (ADP-forming) | ATP + CoA + Itaconate <-> ADP + Orthophosphate + Itaconyl-CoA | system | 6.2.1.5 | BP2540 or BP2541 | -
R02407: succinyl-CoA:itaconate CoA-transferase | Succinyl-CoA + Itaconate <-> Succinate + Itaconyl-CoA | system | 2.8.3.- | BP2559 or BP1779 or BP1353 or BP0143 or BP0199 or BP0642 or BP3841 or BP3849 or BP3709 or BP0416 or BP3188 | -
R03154: succinyl-CoA:(S)-citramalate CoA-transferase | Succinyl-CoA + (S)-2-Methylmalate <-> Succinate + (3S)-Citramalyl-CoA | system | 2.8.3.22 | BP2559 or BP1779 or BP0438 or BP1353 or BP0143 or BP0199 or BP0642 or BP3841 or BP3849 or BP3709 or BP0416 or BP3188 | -
R02491: (3S)-citramalyl-CoA hydro-lyase (itaconyl-CoA-forming) | (3S)-Citramalyl-CoA <-> H2O + Itaconyl-CoA | system | 4.2.1.56 | BP0436 | -

Genes: BP2540, BP2541, BP2559, BP1779, BP1353, BP0143, BP0199, BP0642, BP3841, BP3849, BP3709, BP0416, BP3188, BP0436, BP0438